Organism: Fusobacterium mortiferum ATCC 9817
Category: Metabolite Pathway / Metabolic
Propagated by homology from SMP0000926

Description
The biosynthesis of phosphoribosyl pyrophosphate begins as a product of the pentose phosphate and D-ribose 5-phosphate interaction. When catalyzed with a phosphopentomutase, the product is a ribose 1-phosphate. Ribose 1-phosphate can interact spontaneously with ATP resulting in a release of hydrogen ion, ADP and a ribose 1,5-biphosphate. Ribose 1,5-biphosphate is then phosphorylated through a ribose 1,5-bisphosphokinase resulting in the release of ADP and phosphoribosyl pyrophosphate. Phosphoribosyl pyrophosphate will then participate in the purine nucleotides de novo biosynthesis pathway. Alternatively pentose phosphate and D-ribose 5-phosphate's interaction can be phosphorylated through an ATP driven ribose-phosphate diphosphokinase resulting in a release of a hydrogen ion, an AMP and a phosphoribosyl pyrophosphate which will again participate in the purine nucleotides de novo biosynthesis pathway.

Pathway: PRPP Biosynthesis (SMP0437973)